AGORA2 Pseudomonas putida DOT T1E: genome-scale metabolic model of Pseudomonas putida DOT T1E (version 2.01)
AGORA2 reconstructs the metabolism of human-associated microbes: drafts from KBase/ModelSEED refined with the DEMETER pipeline (Heinken et al. 2023, PMID 36658342).

The model has 1780 reactions, 1505 metabolites and 1064 genes. Metabolites by compartment: cytoplasm 1161, extracellular 172, periplasm 172.
Reactions are grouped by the subsystem they have in other AGORA2 strains.

Subsystems (reactions, genes):
- Transport, periplasmatic: 379, 0
- Exchange/demand reaction: 188, 102
- Glycerophospholipid metabolism: 182, 25
- Fatty acid synthesis: 124, 37
- Nucleotide interconversion: 60, 37
- Valine, leucine, and isoleucine metabolism: 49, 52
- Arginine and proline metabolism: 36, 46
- Vitamin B12 metabolism: 33, 31
- Cell wall biosynthesis: 33, 22
- Lipopolysaccharide biosynthesis: 30, 20
- Methionine and cysteine metabolism: 27, 45
- Glycolysis/gluconeogenesis: 26, 48
- Citric acid cycle: 24, 28
- Pentose phosphate pathway: 23, 24
- Folate metabolism: 23, 27
- Respiration: 23, 19
- Glycine, serine, alanine, and threonine metabolism: 22, 44
- Ubiquinone and other terpenoid-quinone biosynthesis: 21, 9
- Phenylalanine metabolism: 21, 44
- Lysine metabolism: 20, 18
- Pyruvate metabolism: 19, 34
- Histidine metabolism: 19, 30
- Peptide metabolism: 18, 5
- Glyoxylate and dicarboxylate metabolism: 17, 33
- NAD metabolism: 16, 17
- Biotin metabolism: 15, 7
- Pyrimidine catabolism: 15, 9
- Vitamin B2 metabolism: 14, 17
- Terpenoid backbone biosynthesis: 14, 8
- Butanoate metabolism: 13, 25
- Vitamin B6 metabolism: 13, 15
- Drug metabolism: 13, 4
- Thiamine metabolism: 13, 16
- Purine catabolism: 12, 15
- CoA synthesis: 12, 12
- Purine synthesis: 12, 11
- Benzoate degradation: 11, 19
- Glutamate metabolism: 11, 19
- Tryptophan metabolism: 11, 19
- Alanine and aspartate metabolism: 10, 30
- Fatty acid oxidation: 9, 10
- Aminosugar metabolism: 9, 13
- Pyrimidine synthesis: 9, 18
- Heme synthesis: 9, 9
- Glutathione metabolism: 8, 11
- Propanoate metabolism: 8, 18
- Starch and sucrose metabolism: 8, 6
- Nitrogen metabolism: 8, 4
- Tyrosine metabolism: 7, 20
- Urea cycle: 7, 9
- Fructose and mannose metabolism: 7, 12
- Sulfur metabolism: 7, 10
- Beta-alanine metabolism: 5, 16
- Unassigned: 5, 6
- Pentose and glucuronate interconversions: 4, 6
- Nucleotide salvage pathway: 4, 4
- Ascorbate and aldarate metabolism: 4, 3
- Tetrahydrobiopterin metabolism: 4, 6
- Cholesterol metabolism: 3, 2
- Naphthalene degradation: 3, 2
- Inositol phosphate metabolism: 3, 1
- ROS detoxification: 3, 10
- Polycyclic aromatic hydrocarbon degradation: 2, 2
- Transport, extracellular: 2, 1
- Nucleotide sugar metabolism: 2, 2
- Galactose metabolism: 2, 7
- tRNA Charging: 2, 2
- Selenoamino acid metabolism: 2, 2
- Reactions with no subsystem: 2, 1
- Others: 2, 3
- Carbon fixation pathways in prokaryotes: 1, 6
- Phosphonate and phosphinate metabolism: 1, 1
- Aminobenzoate degradation: 1, 3
- Miscellaneous: 1, 1
- Biosynthesis of siderophore group nonribosomal peptides: 1, 3
- Aminophosphonate metabolism: 1, 1
- Oxidative phosphorylation: 1, 1
- Lipoate metabolism: 1, 1